A KEGG organism pathway
Organism: Burkholderia pseudomallei MSHR520 (Prokaryotes > Bacteria > Betaproteobacteria > Burkholderia)
Genes are placed on KEGG's reference pathway by orthology. The organism may not use every step.

Reaction sequence 1:
Step 1: Triacylglycerol => 1,2-Diacyl-sn-glycerol. Triacylglycerol + H2O <=> 1,2-Diacyl-sn-glycerol + Fatty acid (R02250, EC 3.1.1.3). Catalysed by triacylglycerol lipase: lipA (BBX_4265), lip (BBX_4967).
Step 2: 1,2-Diacyl-sn-glycerol => 1-Acylglycerol. 1,2-Diacyl-sn-glycerol + H2O <=> 1-Acylglycerol + Fatty acid (R02687, EC 3.1.1.3). Catalysed by triacylglycerol lipase: lipA, lip.
Step 3: 1-Acylglycerol => Glycerol. 1-Acylglycerol + H2O <=> Glycerol + Fatty acid (R01351, EC 3.1.1.23). Catalysed by acylglycerol lipase: BBX_1333.

Further reactions:
1-Acyl-sn-glycerol 3-phosphate => Phosphatidate. Phosphatidate + CoA <=> 1-Acyl-sn-glycerol 3-phosphate + Acyl-CoA (R02241, EC 2.3.1.51). Catalysed by 1-acyl-sn-glycerol-3-phosphate acyltransferase: BBX_1157, BBX_3286.
Glycerol => sn-Glycerol 3-phosphate. ATP + Glycerol <=> ADP + sn-Glycerol 3-phosphate (R00847, EC 2.7.1.30). Catalysed by glycerol kinase: glpK (BBX_3264).
Acyl phosphate + sn-Glycerol 3-phosphate => 1-Acyl-sn-glycerol 3-phosphate. Acyl phosphate + sn-Glycerol 3-phosphate <=> 1-Acyl-sn-glycerol 3-phosphate + Orthophosphate (R12241, EC 2.3.1.275). Catalysed by acyl phosphate:glycerol-3-phosphate acyltransferase: plsY (BBX_3107).
1,2-Diacyl-sn-glycerol => Phosphatidate. ATP + 1,2-Diacyl-sn-glycerol <=> ADP + Phosphatidate (R02240, EC 2.7.1.107). Catalysed by diacylglycerol kinase (ATP): BBX_2780.
Digalactosyl-diacylglycerol => 1,2-Diacyl-3-beta-D-galactosyl-sn-glycerol. Digalactosyl-diacylglycerol + H2O <=> 1,2-Diacyl-3-beta-D-galactosyl-sn-glycerol + D-Galactose (R04470, EC 3.2.1.22). Catalysed by alpha-galactosidase: BBX_4702.
1,2-Diacyl-sn-glycerol => 1,2-Diacyl-3-alpha-D-glucosyl-sn-glycerol. UDP-glucose + 1,2-Diacyl-sn-glycerol <=> UDP + 1,2-Diacyl-3-alpha-D-glucosyl-sn-glycerol (R10850, EC 2.4.1.337). Catalysed by 1,2-diacylglycerol 3-alpha-glucosyltransferase/glucuronosyltransferase: BBX_2779.
Glycerone => Glycerone phosphate. Phosphoenolpyruvate + Glycerone <=> Pyruvate + Glycerone phosphate (R01012, EC 2.7.1.121). Catalysed by phosphoenolpyruvate---glycerone phosphotransferase subunit DhaK: BBX_5324; phosphoenolpyruvate---glycerone phosphotransferase subunit DhaL: dhaL (BBX_5325).
D-Glyceraldehyde <=> D-Glycerate. D-Glyceraldehyde + NAD+ + H2O <=> D-Glycerate + NADH + H+ (R01752, EC 1.2.1.3). Catalysed by aldehyde dehydrogenase (NAD+): BBX_2034, BBX_2960.
D-Glycerate => 2-Phospho-D-glycerate. D-Glycerate + ATP <=> 2-Phospho-D-glycerate + ADP (R08572, EC 2.7.1.165). Catalysed by glycerate 2-kinase: BBX_1878, BBX_5184.
Glycerol <=> D-Glyceraldehyde. Glycerol + NADP+ <=> D-Glyceraldehyde + NADPH + H+ (R01041, EC 1.1.1.2). Catalysed by alcohol dehydrogenase (NADP+): BBX_190.
Acyl-[acyl-carrier protein] => Acyl phosphate. Acyl-[acyl-carrier protein] + Orthophosphate <=> Acyl phosphate + Acyl-carrier protein (R12240, EC 2.3.1.274). Catalysed by phosphate acyltransferase: plsX (BBX_1399).

Name of this pathway: Glycerolipid metabolism - Burkholderia pseudomallei MSHR520
KEGG pathway bpsd00561
Class: Metabolism > Lipid metabolism

Modules complete in this genome:
Acylglycerol degradation (M00098)
